EMBL GEMs Klebsiella oxytoca CAV1374: Fatty Acid Metabolism
Organism: Klebsiella oxytoca CAV1374
3 reactions and 4 genes.
The model file names no subsystems; reactions are grouped by the subsystem or pathway that their identifiers have in BiGG, VMH, KEGG or MetaCyc, so a group may be only a fragment of its pathway.

1. Fatty acid oxidation (tetradecanoate) (FAO1)
   ATP + 7 CoA + 6 FAD + 6 H2O + 6 NAD+ + Tetradecanoate (n-C14:0) → 7 Acetyl-CoA + AMP + 6 FADH2 + 6 H+ + 6 NADH + Diphosphate  (cytosol)
   Genes: WP_004097616.1 and WP_014837468.1 and WP_047722749.1 and WP_047723581.1

2. Fatty acid oxidation (n-C16:0) (FAO2)
   ATP + 8 CoA + 7 FAD + 7 H2O + Hexadecanoate (n-C16:0) + 7 NAD+ → 8 Acetyl-CoA + AMP + 7 FADH2 + 7 H+ + 7 NADH + Diphosphate  (cytosol)
   Genes: WP_004097616.1 and WP_014837468.1 and WP_047722749.1 and WP_047723581.1

3. Fatty acid oxidation (octadecanoate) (FAO3)
   ATP + 9 CoA + 8 FAD + 8 H2O + 8 NAD+ + Octadecanoate (n-C18:0) → 9 Acetyl-CoA + AMP + 8 FADH2 + 8 H+ + 8 NADH + Diphosphate  (cytosol)
   Genes: WP_004097616.1 and WP_014837468.1 and WP_047722749.1 and WP_047723581.1

Genes: WP_004097616.1, WP_014837468.1, WP_047722749.1, WP_047723581.1